IAI1 (PaulineGHG/aucomana): L-proline biosynthesis III
Organism: an organism or community that the file does not name
3 reactions and 2 genes.

reaction | equation | compartment | EC | gene rule | PMID
ORNITHINE-GLU-AMINOTRANSFERASE-RXN: Ornithine--oxo-glutarate aminotransferase | L-ornithine + 2-oxoglutarate <-> L-glutamate-5-semialdehyde + L-glutamate | cytosol | - | ECIAI1_3220 | -
SPONTPRO-RXN: L-glutamate 5-semialdehyde dehydratase (spontaneous) | H+ + H2O + (S)-1-pyrroline-5-carboxylate <-> L-glutamate-5-semialdehyde | cytosol | - | - | -
PYRROLINECARBREDUCT-RXN: pyrroline-5-carboxylate reductase, NAD(P)-binding | (S)-1-pyrroline-5-carboxylate + NAD(P)H + 2 H+ -> L-proline + NAD(P)+ | cytosol | - | ECIAI1_0386 | -